Cardiolipin Biosynthesis CL(16:0/18:1(11Z)/18:3(9Z,12Z,15Z)/18:3(9Z,12Z,15Z)) (SMP0083725, PW084743)

Organism: Caenorhabditis elegans
Category: Metabolic

Summary
Cardiolipin (CL) is an important component of the inner mitochondrial membrane where it constitutes about 20% of the total lipid composition. It is essential for the optimal function of numerous enzymes that are involved in mitochondrial energy metabolism (Wikipedia). Cardiolipin biosynthesis occurs mainly in the mitochondria, but there also exists an alternative synthesis route for CDP-diacylglycerol that takes place in the endoplasmic reticulum. This second route may supplement this pathway. All membrane-localized enzymes are coloured dark green in the image. First, dihydroxyacetone phosphate (or glycerone phosphate) from glycolysis is used by the cytosolic enzyme glycerol-3-phosphate dehydrogenase [NAD(+)] to synthesize sn-glycerol 3-phosphate. Second, the mitochondrial outer membrane enzyme glycerol-3-phosphate acyltransferase esterifies an acyl-group to the sn-1 position of sn-glycerol 3-phosphate to form 1-acyl-sn-glycerol 3-phosphate (lysophosphatidic acid or LPA). Third, the enzyme 1-acyl-sn-glycerol-3-phosphate acyltransferase converts LPA into phosphatidic acid (PA or 1,2-diacyl-sn-glycerol 3-phosphate) by esterifying an acyl-group to the sn-2 position of the glycerol backbone. PA is then transferred to the inner mitochondrial membrane to continue cardiolipin synthesis. Fourth, magnesium-dependent phosphatidate cytidylyltransferase catalyzes the conversion of PA into CDP-diacylglycerol. Fifth, CDP-diacylglycerol--glycerol-3-phosphate 3-phosphatidyltransferase synthesizes phosphatidylglycerophosphate (PGP). Sixth, phosphatidylglycerophosphatase and protein-tyrosine phosphatase dephosphorylates PGP to form phosphatidylglycerol (PG). Last, cardiolipin synthase catalyzes the synthesis of cardiolipin by transferring a phosphatidyl group from a second CDP-diacylglycerol to PG.

Steps
1. NADH + Dihydroxyacetone phosphate + Hydrogen Ion => NAD + Glycerol 3-phosphate; catalysed by Glycerol-3-phosphate dehydrogenase [NAD(+)], cytoplasmic (gpdh-2)
2. Palmityl-CoA + Glycerol 3-phosphate => Coenzyme A + LPA(16:0/0:0); catalysed by Probable glycerol-3-phosphate acyltransferase, mitochondrial (acl-6)
3. LPA(16:0/0:0) + cis-Vaccenoyl-CoA => Coenzyme A + PA(16:0/18:1(11Z)); catalysed by Putative 1-acyl-sn-glycerol-3-phosphate acyltransferase acl-1 (acl-1)
4. Transport: PA(16:0/18:1(11Z)) [Mitochondrial Outer Membrane] => PA(16:0/18:1(11Z)) [Mitochondrial Inner Membrane]
5. Cytidine triphosphate + PA(16:0/18:1(11Z)) => CDP-DG(16:0/18:1(11Z)) + Pyrophosphate; catalysed by Phosphatidate cytidylyltransferase (cdgs-1); EC 2.7.7.41
6. CDP-DG(16:0/18:1(11Z)) + Glycerol 3-phosphate => Cytidine monophosphate + PGP(16:0/18:1(11Z)); catalysed by CDP-diacylglycerol--glycerol-3-phosphate 3-phosphatidyltransferase (pgs-1); EC 2.7.8.5
7. Water + PGP(16:0/18:1(11Z)) => PG(16:0/18:1(11Z)) + Phosphate; catalysed by Uncharacterized protein (F13D11.3)
8. CDP-DG(18:3(9Z,12Z,15Z)/18:3(9Z,12Z,15Z)) + PG(16:0/18:1(11Z)) => Cytidine monophosphate + CL(16:0/18:1(11Z)/18:3(9Z,12Z,15Z)/18:3(9Z,12Z,15Z)); catalysed by Probable cardiolipin synthase (CMP-forming) (crls-1)

Linked pathways
Glycolysis via Dihydroxyacetone phosphate

Proteins
Probable glycerol-3-phosphate dehydrogenase 2 (gpdh-2, P34517); Probable cardiolipin synthase (CMP-forming) (crls-1, O01916); Uncharacterized protein (F13D11.3, Q19388); CDP-diacylglycerol--glycerol-3-phosphate 3-phosphatidyltransferase (pgs-1, Q9BL79); Phosphatidate cytidylyltransferase (cdgs-1, P53439); Putative 1-acyl-sn-glycerol-3-phosphate acyltransferase acl-1 (acl-1, Q93841); Probable glycerol-3-phosphate acyltransferase, mitochondrial (acl-6, Q22949)

Metabolites
CDP-DG(16:0/18:1(11Z)); CDP-DG(18:3(9Z,12Z,15Z)/18:3(9Z,12Z,15Z)); CL(16:0/18:1(11Z)/18:3(9Z,12Z,15Z)/18:3(9Z,12Z,15Z)); Coenzyme A; Cytidine monophosphate; Cytidine triphosphate; Dihydroxyacetone phosphate; Glycerol 3-phosphate; Hydrogen Ion; LPA(16:0/0:0); NAD; NADH; PA(16:0/18:1(11Z)); PG(16:0/18:1(11Z)); PGP(16:0/18:1(11Z)); Palmityl-CoA; Phosphate; Pyrophosphate; Water; cis-Vaccenoyl-CoA